One subsystem of P2_A3 (Mvgnu/glyclact), a genome-scale metabolic model of an organism or community that the file does not name: 13 reactions and 9 genes.
The model file names no subsystems; reactions are grouped by the subsystem or pathway that their identifiers have in BiGG, VMH, KEGG or MetaCyc, so a group may be only a fragment of its pathway.

1. 6PHBG_2
   Cellobiose 6 phosphate C12H21O14P + H2O -> D-Glucose 6-phosphate + D-Glucose + 2 H+  (cytosol)
   Genes: JCDJINHA_01653

2. Beta-fructofuranosidase
   H2O + Alpha,alpha'-Trehalose 6-phosphate <-> D-Fructose + D-Glucose 6-phosphate  (cytosol)
   Genes: JCDJINHA_03009

3. Maltose 6  phosphate glucosidase, EC 3.2.1.122
   H2O + Maltose 6'-phosphate <-> D-Glucose 6-phosphate + D-Glucose  (cytosol)
   Genes: JCDJINHA_01653 or JCDJINHA_03911

4. Beta-glucosidase, EC 3.2.1.21, 3.2.1.74
   Cellobiose + H2O <-> 2 D-Glucose  (cytosol)
   Genes: JCDJINHA_02216 or JCDJINHA_03033

5. Glycogen synthase  ADPGlc   4 units
   4 ADPglucose -> 4 ADP + Glycogen 4 units linear glucan + 4 H+  (cytosol)

6. 1 4 alpha glucan branching enzyme  glyg4n   bglyg4n
   Glycogen 4 units linear glucan -> Branching glycogen 4 units  (cytosol)

7. Glycogen debranching enzyme  bglyg4n   glyg4n
   Branching glycogen 4 units -> Glycogen 4 units linear glucan  (cytosol)
   Genes: JCDJINHA_01902

8. Isoamylase
   Branching glycogen 4 units + H2O -> Maltotetraose  (cytosol)
   Genes: JCDJINHA_01902

9. RXN-12960
   ATP + Maltose <-> ADP + H+ + Alpha-maltose 1-phosphate  (cytosol)
   Genes: JCDJINHA_01989

10. Maltosyltransferase  4 units specific
   2 Alpha-maltose 1-phosphate -> Glycogen 4 units linear glucan + 2 Phosphate  (cytosol)

11. Maltose phosphorylase, EC 2.4.1.8
   Maltose + Phosphate -> Beta D Glucose 1 phosphate + D-Glucose  (cytosol)
   Genes: JCDJINHA_03680

12. PGMT_2
   Beta D Glucose 1 phosphate -> D-Glucose 6-phosphate  (cytosol)

13. MNXR86162
   Maltose + Phosphate -> H2O + Maltose 6'-phosphate  (cytosol)
   Genes: JCDJINHA_04014

Subsystem: Starch and sucrose metabolism